Cardiolipin Biosynthesis CL(16:1(9Z)/18:2(9Z,12Z)/14:0/16:1(9Z)) (SMP0210221)

Organism: Homo sapiens
Category: Metabolic

Description
Cardiolipin (CL) is an important component of the inner mitochondrial membrane where it constitutes about 20% of the total lipid composition. It is essential for the optimal function of numerous enzymes that are involved in mitochondrial energy metabolism (Wikipedia). Cardiolipin biosynthesis occurs mainly in the mitochondria, but there also exists an alternative synthesis route for CDP-diacylglycerol that takes place in the endoplasmic reticulum. This second route may supplement this pathway. All membrane-localized enzymes are coloured dark green in the image. First, dihydroxyacetone phosphate (or glycerone phosphate) from glycolysis is used by the cytosolic enzyme glycerol-3-phosphate dehydrogenase [NAD(+)] to synthesize sn-glycerol 3-phosphate. Second, the mitochondrial outer membrane enzyme glycerol-3-phosphate acyltransferase esterifies an acyl-group to the sn-1 position of sn-glycerol 3-phosphate to form 1-acyl-sn-glycerol 3-phosphate (lysophosphatidic acid or LPA). Third, the enzyme 1-acyl-sn-glycerol-3-phosphate acyltransferase converts LPA into phosphatidic acid (PA or 1,2-diacyl-sn-glycerol 3-phosphate) by esterifying an acyl-group to the sn-2 position of the glycerol backbone. PA is then transferred to the inner mitochondrial membrane to continue cardiolipin synthesis. Fourth, magnesium-dependent phosphatidate cytidylyltransferase catalyzes the conversion of PA into CDP-diacylglycerol. Fifth, CDP-diacylglycerol--glycerol-3-phosphate 3-phosphatidyltransferase synthesizes phosphatidylglycerophosphate (PGP). Sixth, phosphatidylglycerophosphatase and protein-tyrosine phosphatase dephosphorylates PGP to form phosphatidylglycerol (PG). Last, cardiolipin synthase catalyzes the synthesis of cardiolipin by transferring a phosphatidyl group from a second CDP-diacylglycerol to PG. It requires a divalent metal cation cofactor.

References
PMID 16678169, PMID 21173190, PMID 22409430, PMID 16460752, PMID 24549054, PMID 7772607, PMID 14702039, PMID 17974005